Benzoate degradation in Bacillus mycoides DSM 2048
Subsystem of AGORA 1.03 Bacillus mycoides DSM 2048, a genome-scale metabolic model of Bacillus mycoides DSM 2048. It holds 3 reactions and 4 genes.

- 2-Hydroxymuconate <-> 4-Oxalocrotonate in the cytosol. 4-oxalocrotonate tautomerase, encoded by g.2087.peg.5314.
- 2-Carboxy-2,5-dihydro-5-oxofuran-2-acetate + H+ -> 5-Oxo-4,5-dihydrofuran-2-acetate + CO2 in the cytosol. 4-carboxymuconolactone decarboxylase (EC 4.1.1.44), encoded by g.2087.peg.5365 or g.2087.peg.1359.
- cis,cis-Muconate + H+ <-> mucolactone in the cytosol. muconate cycloisomerase (EC 5.5.1.1), encoded by g.2087.peg.2849.